One subsystem of AGORA2 Bifidobacterium pseudocatenulatum DSM 20438, a genome-scale metabolic model of Bifidobacterium pseudocatenulatum DSM 20438, version 2.01: 3 reactions and 2 genes.

1. Cytosine Deaminase, EC 3.5.4.1
   cytosine + Water + proton → Ammonium + uracil  (cytosol)
   Genes: 547043.6.peg.1791

2. DUTP Diphosphatase, EC 3.6.1.-, 3.6.1.23, 3.6.1.9
   dUTP + Water → dUMP + proton + Diphosphate  (cytosol)
   Genes: 547043.6.peg.538

3. 5-Methylcytosine aminohydrolase, EC 3.5.4.1
   5-Methylcytosine + Water + proton → Ammonium + Thymine  (cytosol)
   Genes: 547043.6.peg.1791

Subsystem: Pyrimidine catabolism